One subsystem of 1018_or_mb1_mdr_rdr_dp_mb2_lib_bz_fix (JorgeAEP/JorgeEspejel_MasterThesis), a genome-scale metabolic model of an organism or community that the file does not name: 67 reactions and 81 genes.
The model file names no subsystems; reactions are grouped by the subsystem or pathway that their identifiers have in BiGG, VMH, KEGG or MetaCyc, so a group may be only a fragment of its pathway.

- Arsenate + 2 Reduced glutathione + H+ => Arsenite + Oxidized glutathione + H2O in the cytosol. Arsenate reductase (EC 1.20.4.1), encoded by ALHEKM_05292 or ALHEKM_05293 or ALHEKM_05296.
- Chloride [periplasm] => Chloride [cytosol]. Chloride ion transport in via diffusion (periplasm), no gene assigned.
- 4 Cu+ + 4 H+ + O2 => 4 Copper + 2 H2O in the periplasm. Cuprous Oxidase (Cu+1) (EC 1.16.3), encoded by ALHEKM_00653.
- Copper [periplasm] => Copper [cytosol]. Copper transport in via permease (no H+), encoded by ALHEKM_03825.
- ATP [cytosol] + Copper [cytosol] + H2O [cytosol] => ADP [cytosol] + Copper [periplasm] + H+ [cytosol] + Phosphate [cytosol]. Copper (Cu+2) ABC transporter (periplasm) (EC 3.6.3.4), encoded by ALHEKM_02515.
- Hydrogen cyanide + Thiosulfate => H+ + Sulfite + Thiocyanate in the periplasm. Cyanide sulfurtransferase (periplasmic) (EC 2.8.1.1), encoded by ALHEKM_04923.
- 2-3-dihydroxybenzoylserine trimer-Fe-III [extracellular space] + H+ [periplasm] => 2-3-dihydroxybenzoylserine trimer-Fe-III [periplasm] + H+ [cytosol]. 23dhbsz3  Fe III import, encoded by ALHEKM_03130 and ALHEKM_06036.
- ATP [cytosol] + H2O [cytosol] + 2-3-dihydroxybenzoylserine trimer-Fe-III [periplasm] => ADP [cytosol] + H+ [cytosol] + Phosphate [cytosol] + 2-3-dihydroxybenzoylserine trimer-Fe-III [cytosol]. 23dhbsz3 Fe III transport via ABC system periplasm, no gene assigned.
- 2 2-3-dihydroxybenzoylserine trimer-Fe-III + NADPH => 2 2-3-dihydroxybenzoylserine trimer + 2 Fe2+ + H+ + NADP+ in the cytosol. Fe(III)-(2,3-dihydroxybenzoylserine)3 reductase via NADPH, encoded by ALHEKM_02661.
- H2O + 2-3-dihydroxybenzoylserine trimer => 2,3-dihydroxybenzoylserine + 2-3-dihydroxybenzoylserine dimer + H+ in the cytosol. 23DHBS polymer hydrolase, no gene assigned.
- 2-3-dihydroxybenzoylserine dimer + H2O => 2 H+ + 2 2,3-dihydroxybenzoylserine in the cytosol. 23DHBS polymer hydrolase, no gene assigned.
- Fe2+ [cytosol] + H+ [periplasm] => Fe2+ [periplasm] + H+ [cytosol]. Iron (Fe+2) transport out via proton antiport (periplasm), encoded by ALHEKM_01687.
- ATP [cytosol] + Fe2+ [periplasm] + H2O [cytosol] => ADP [cytosol] + Fe2+ [cytosol] + H+ [cytosol] + Phosphate [cytosol]. Iron (II) transport via ABC system (periplasm), encoded by ALHEKM_01715 or ALHEKM_04045.
- 4 Fe2+ + 4 H+ + O2 => 4 Iron (Fe3+) + 2 H2O in the cytosol. Ferroxidase (EC 1.16.3.1), encoded by ALHEKM_07265.
- Fe2+ [periplasm] => Fe2+ [cytosol]. Iron (+2) transport in via permease (no H+), encoded by ALHEKM_03825.
- 4 Fe2+ + 4 H+ + O2 => 4 Iron (Fe3+) + 2 H2O in the periplasm. Ferroxidase (EC 1.16.3.1), encoded by ALHEKM_00653 or ALHEKM_00676 or ALHEKM_02506 or ALHEKM_04335.
- ATP [cytosol] + Iron (Fe3+) [periplasm] + H2O [cytosol] => ADP [cytosol] + Iron (Fe3+) [cytosol] + H+ [cytosol] + Phosphate [cytosol]. Iron (III) transport via ABC system (periplasm to cytoplasm) (EC 3.6.3.30), encoded by ALHEKM_00894 or (ALHEKM_00893 and ALHEKM_02550) or (ALHEKM_00892 and ALHEKM_02550 and ALHEKM_02551) or (ALHEKM_00894 and ALHEKM_02551 and ALHEKM_02552).
- Reduced FMN + Isethionic acid + O2 => FMN + Glycolaldehyde + H+ + H2O + Sulfite in the cytosol. FMNH2-dependent monooxygenase (EC 1.14.14.5), encoded by ALHEKM_01203 or ALHEKM_04890 or ALHEKM_05368.
- Reduced FMN + Methanesulfonate + O2 => Formaldehyde + FMN + H+ + H2O + Sulfite in the cytosol. FMNH2-dependent monooxygenase (methanesulfonate) (EC 1.14.14.34, 1.14.14.5), encoded by ALHEKM_01203.
- Ethanesulfonate + Reduced FMN + O2 => Acetaldehyde + FMN + H+ + H2O + Sulfite in the cytosol. FMNH2-dependent monooxygenase (ethanesulfonate), encoded by ALHEKM_01203.
- Butanesulfonate + Reduced FMN + O2 => Butanal + FMN + H+ + H2O + Sulfite in the cytosol. FMNH2-dependent monooxygenase (butanesulfonate) (EC 1.14.14.5), encoded by ALHEKM_01203.
- Reduced FMN + O2 + Sulfoacetate => FMN + Glyoxylate + H+ + H2O + Sulfite in the cytosol. FMNH2-dependent monooxygenase (sulfoacetate), encoded by ALHEKM_01203.
- 2 Fe(III)dicitrate + NADPH => 4 Citrate + 2 Fe2+ + H+ + NADP+ in the cytosol. Ferric-dicitrate reductase via nadph, encoded by ALHEKM_02661.
- ATP [cytosol] + Fe(III)dicitrate [periplasm] + H2O [cytosol] => ADP [cytosol] + 2 Citrate [cytosol] + Iron (Fe3+) [cytosol] + H+ [cytosol] + Phosphate [cytosol]. Iron transport from ferric-dicitrate via ABC system (periplasm), encoded by ALHEKM_03306.
- ATP [cytosol] + Fe-enterobactin [periplasm] + H2O [cytosol] => ADP [cytosol] + Fe-enterobactin [cytosol] + H+ [cytosol] + Phosphate [cytosol]. Fe-enterobactin transport via ABC system (periplasm) (EC 3.6.3.34), no gene assigned.
- 2 Fe-enterobactin + NADPH => 2 Enterochelin + 2 Fe2+ + H+ + NADP+ in the cytosol. Fe-enterobactin reduction via nadph, encoded by ALHEKM_02661.
- Enterochelin [periplasm] + H+ [periplasm] => Enterochelin [extracellular space] + H+ [cytosol]. Enterochelin transport (secretion periplasm), encoded by ALHEKM_02525.
- Hydrogen sulfide + 2 O2 => 2 H+ + Sulfate in the cytosol. Hydrogen sulfide oxidation, spontaneous (no gene).
- H+ [periplasm] + Mercury charged 2 [cytosol] => H+ [cytosol] + Mercury charged 2 [periplasm]. Mercury (Hg+2) transport out via proton antiport (periplasm), encoded by ALHEKM_01687.
- Magnesium [periplasm] => Magnesium [cytosol]. Magnesium (+2) transport in via diffusion, encoded by ALHEKM_05524 or ALHEKM_06045.
- ATP [cytosol] + H2O [cytosol] + Magnesium [periplasm] => ADP [cytosol] + H+ [cytosol] + Magnesium [cytosol] + Phosphate [cytosol]. Magnesium (Mg+2) ABC transporter (ubtake, periplasm) (EC 3.6.3.2), encoded by ALHEKM_05416.
- ATP [cytosol] + H2O [cytosol] + Molybdate [periplasm] => ADP [cytosol] + H+ [cytosol] + Molybdate [cytosol] + Phosphate [cytosol]. Molybdate transport via ABC system (periplasm) (EC 3.6.3.29), encoded by ALHEKM_01992 or (ALHEKM_01992 and ALHEKM_03735) or (ALHEKM_01992 and ALHEKM_04227) or (ALHEKM_01992 and ALHEKM_04425) or (ALHEKM_04549 and ALHEKM_04550 and ALHEKM_04551) or (ALHEKM_03716 and ALHEKM_03717 and ALHEKM_03718 and ALHEKM_03735).
- H+ [periplasm] + Sodium [cytosol] => H+ [cytosol] + Sodium [periplasm]. Sodium transport out via proton antiport (cytoplasm to periplasm), encoded by ALHEKM_02029.
- Ammonium [periplasm] <=> Ammonium [cytosol]. Ammonia reversible transport (periplasm), encoded by ALHEKM_06868 (can also be spontaneous).
- H+ [periplasm] + Nitrite [periplasm] => H+ [cytosol] + Nitrite [cytosol]. Nitrite transport in via proton symport, reversible (periplasm), encoded by ALHEKM_02687.
- O2 [periplasm] <=> O2 [cytosol]. O2 transport via diffusion (periplasm), spontaneous (no gene).
- H+ [periplasm] + Phosphate [periplasm] => H+ [cytosol] + Phosphate [cytosol]. Phosphate reversible transport via symport (periplasm), encoded by ALHEKM_02222.
- Phosphate [cytosol] => Phosphate [periplasm]. Phosphate export via facillated diffusion (periplasm), encoded by ALHEKM_01988.
- ATP [cytosol] + H2O [cytosol] + Phosphate [periplasm] => ADP [cytosol] + H+ [cytosol] + 2 Phosphate [cytosol]. Phosphate transport via ABC system (uptake, periplasm) (EC 3.6.3.27), encoded by ALHEKM_03972 and ALHEKM_03973 and ALHEKM_03974 and ALHEKM_03975.
- ATP [cytosol] + H2O [cytosol] + Salmochelin-S4-Fe-III [periplasm] => ADP [cytosol] + H+ [cytosol] + Phosphate [cytosol] + Salmochelin-S4-Fe-III [cytosol]. Salmochelin S4 Fe III transport via ABC system periplasm, no gene assigned.
- FADH2 + 2 Salmochelin-S4-Fe-III => FAD + 2 Fe2+ + 2 H+ + 2 Salmochelin-S4 in the cytosol. Salmochelin S4 Fe III reduction Fe III unloading, no gene assigned.
- H+ [periplasm] + Salmochelin-S4 [periplasm] => H+ [cytosol] + Salmochelin-S4 [extracellular space]. Salmochelin S4 transport secretion periplasm, no gene assigned.
- Selenite [extracellular space] <=> Selenite [cytosol]. Selenite transport via diffusion, cytosol, no gene assigned.
- ATP [cytosol] + H2O [cytosol] + Selenate [periplasm] => ADP [cytosol] + H+ [cytosol] + Phosphate [cytosol] + Selenate [cytosol]. Selenatenate transport via ABC system (periplasm), encoded by ALHEKM_01990 or ALHEKM_01992 or (ALHEKM_01990 and ALHEKM_03719) or (ALHEKM_01992 and ALHEKM_03735) or (ALHEKM_01249 and ALHEKM_03727 and ALHEKM_03733) or (ALHEKM_02290 and ALHEKM_02291 and ALHEKM_02292).
- Menaquinol 8 + Selenate => H2O + Menaquinone 8 + Selenite in the cytosol. Selenate reductase, encoded by ALHEKM_04872.
- Selenate [extracellular space] <=> Selenate [cytosol]. SELt, no gene assigned.
- 2 H+ [periplasm] + Selenate [periplasm] => 2 H+ [cytosol] + Selenate [cytosol]. Selenate transport via proton symport (periplasm), encoded by ALHEKM_01992.
- ATP [cytosol] + H2O [cytosol] + Selenite [periplasm] => ADP [cytosol] + H+ [cytosol] + Phosphate [cytosol] + Selenite [cytosol]. Selenite ABC transporter (periplasm), encoded by ALHEKM_01992 or (ALHEKM_01992 and ALHEKM_03735).
- H+ [periplasm] + Selenite [periplasm] => H+ [cytosol] + Selenite [cytosol]. Selenite transport via proton symport (periplasm), encoded by ALHEKM_01992.
- H+ [periplasm] + Sulfate [periplasm] => H+ [cytosol] + Sulfate [cytosol]. Sulfate transport in via proton symport (periplasm to cytoplasm), encoded by ALHEKM_04279.
- ATP [cytosol] + H2O [cytosol] + Sulfate [periplasm] => ADP [cytosol] + H+ [cytosol] + Phosphate [cytosol] + Sulfate [cytosol]. Sulfate transport via ABC system (periplasm) (EC 3.6.3.25), encoded by ALHEKM_01990 or ALHEKM_01992 or (ALHEKM_01990 and ALHEKM_03719) or (ALHEKM_01992 and ALHEKM_03735) or (ALHEKM_01992 and ALHEKM_04227) or (ALHEKM_01992 and ALHEKM_04425) or (ALHEKM_03716 and ALHEKM_03717 and ALHEKM_03718 and ALHEKM_03735).
- ATP [cytosol] + H2O [cytosol] + Thiosulfate [periplasm] => ADP [cytosol] + H+ [cytosol] + Phosphate [cytosol] + Thiosulfate [cytosol]. Thiosulfate transport via ABC system (periplasm) (EC 3.6.3.25), encoded by ALHEKM_01990 or ALHEKM_01992 or (ALHEKM_01990 and ALHEKM_03719) or (ALHEKM_01992 and ALHEKM_03735) or (ALHEKM_03716 and ALHEKM_03717 and ALHEKM_03718 and ALHEKM_03735).
- Cadmium [cytosol] + H+ [periplasm] => Cadmium [periplasm] + H+ [cytosol]. Cadmium (Cd+2) transport out via proton antiport (periplasm), encoded by ALHEKM_01687 or ALHEKM_01700.
- Cadmium [periplasm] => Cadmium [cytosol]. Cadmium (+2) transport in via permease (no H+), encoded by ALHEKM_03825.
- Co2+ [cytosol] + H+ [periplasm] => Co2+ [periplasm] + H+ [cytosol]. Cobalt (Co+2) transport out via proton antiport (periplasm), encoded by ALHEKM_01687 or ALHEKM_01700.
- Co2+ [periplasm] => Co2+ [cytosol]. Cobalt transport in via permease (no H+), encoded by ALHEKM_03825 or ALHEKM_05524 or ALHEKM_06045.
- ATP [cytosol] + H2O [cytosol] + Potassium [periplasm] => ADP [cytosol] + H+ [cytosol] + Potassium [cytosol] + Phosphate [cytosol]. Potassium ABC transporter (periplasm) (EC 3.6.3.10, 3.6.3.12), encoded by ALHEKM_05849 or (ALHEKM_05852 and ALHEKM_05853) or (ALHEKM_05851 and ALHEKM_05852 and ALHEKM_05853).
- H+ [periplasm] + Potassium [cytosol] => H+ [cytosol] + Potassium [periplasm]. Potassium transport out via proton antiport (periplasm), encoded by ALHEKM_01840 or ALHEKM_04154 or ALHEKM_06514 or (ALHEKM_04502 and ALHEKM_04503 and ALHEKM_04504 and ALHEKM_04505 and ALHEKM_04506 and ALHEKM_04507).
- H+ [periplasm] + Potassium [periplasm] => H+ [cytosol] + Potassium [cytosol]. Potassium transport in via proton symport (periplasm), encoded by ALHEKM_06030.
- H+ [periplasm] + Manganese [cytosol] => H+ [cytosol] + Manganese [periplasm]. Manganese (Mn+2) transport out via proton antiport (periplasm), encoded by ALHEKM_01687 or ALHEKM_01700.
- Manganese [periplasm] => Manganese [cytosol]. Manganese transport in via permease (no H+), encoded by ALHEKM_03825.
- H+ [periplasm] + Nickel [cytosol] => H+ [cytosol] + Nickel [periplasm]. Nickle (Ni+2) transport out via proton antiport (periplasm), encoded by ALHEKM_01687 or ALHEKM_01700.
- Nickel [periplasm] => Nickel [cytosol]. Nickel (+2) transport in via permease (no H+), encoded by ALHEKM_00980 or ALHEKM_05524 or ALHEKM_06045.
- ATP [cytosol] + H2O [cytosol] + Nickel [periplasm] => ADP [cytosol] + H+ [cytosol] + Nickel [cytosol] + Phosphate [cytosol]. Nickel transport via ABC system (uptake, periplasm) (EC 3.6.3.24), encoded by ALHEKM_03459 or ALHEKM_04567 or ALHEKM_05553 or ALHEKM_06618.
- H+ [periplasm] + Zinc [cytosol] => H+ [cytosol] + Zinc [periplasm]. Zinc (Zn+2) transport out via proton antiport (periplasm), encoded by ALHEKM_01687 or ALHEKM_01700.
- Zinc [periplasm] => Zinc [cytosol]. Zinc transport in via permease (no H+), encoded by ALHEKM_03825.
- ATP [cytosol] + H2O [cytosol] + Zinc [periplasm] => ADP [cytosol] + H+ [cytosol] + Phosphate [cytosol] + Zinc [cytosol]. Zinc (Zn+2) transport via ABC system (periplasm) (EC 3.6.3.5), encoded by ALHEKM_01588.

Genes: ALHEKM_05292, ALHEKM_05293, ALHEKM_05296, ALHEKM_01687, ALHEKM_01700, ALHEKM_03825, ALHEKM_05524, ALHEKM_06045, ALHEKM_00653, ALHEKM_02515, ALHEKM_04923, ALHEKM_03130, ALHEKM_06036, ALHEKM_01203, ALHEKM_04890, ALHEKM_05368, ALHEKM_01715, ALHEKM_04045, ALHEKM_02661, ALHEKM_03306, ALHEKM_00894, ALHEKM_00893, ALHEKM_02550, ALHEKM_00892, ALHEKM_02551, ALHEKM_02552, ALHEKM_02525, ALHEKM_07265, ALHEKM_00676, ALHEKM_02506, ALHEKM_04335, ALHEKM_05849, ALHEKM_05852, ALHEKM_05853, ALHEKM_05851, ALHEKM_06030, ALHEKM_01840, ALHEKM_04154, ALHEKM_06514, ALHEKM_04502, ALHEKM_04503, ALHEKM_04504, ALHEKM_04505, ALHEKM_04506, ALHEKM_04507, ALHEKM_05416, ALHEKM_01992, ALHEKM_03735, ALHEKM_04227, ALHEKM_04425, ALHEKM_04549, ALHEKM_04550, ALHEKM_04551, ALHEKM_03716, ALHEKM_03717, ALHEKM_03718, ALHEKM_02029, ALHEKM_06868, ALHEKM_00980, ALHEKM_03459, ALHEKM_04567, ALHEKM_05553, ALHEKM_06618, ALHEKM_02687, ALHEKM_02222, ALHEKM_01988, ALHEKM_03972, ALHEKM_03973, ALHEKM_03974, ALHEKM_03975, ALHEKM_04872, ALHEKM_01990, ALHEKM_03719, ALHEKM_01249, ALHEKM_03727, ALHEKM_03733, ALHEKM_02290, ALHEKM_02291, ALHEKM_02292, ALHEKM_04279, ALHEKM_01588

Subsystem: Inorganic Ion Transport and Metabolism